TRANSPORT, NUCLEAR in an organism or community that the file does not name
Subsystem of AUG15_reduced_model_CF_ZeLa_P2_Bio146 (LewisLabUCSD/iCHO3K), a genome-scale metabolic model of an organism or community that the file does not name. It holds 28 reactions and 2 genes.

- atp c10h12n5o13p3 [cytosol] ⇌ atp c10h12n5o13p3 [nucleus]. ATP diffusion in nucleus, no gene assigned.
- cmp-n-acetylneuraminate [nucleus] → cmp-n-acetylneuraminate [cytosol]. CMP-Sia nuclear export, no gene assigned.
- ctp c9h12n3o14p3 [cytosol] ⇌ ctp c9h12n3o14p3 [nucleus]. CTP diffusion in nucleus, no gene assigned.
- datp c10h12n5o12p3 [cytosol] ⇌ datp c10h12n5o12p3 [nucleus]. dATP diffusion in nucleus, no gene assigned.
- dctp c9h12n3o13p3 [cytosol] ⇌ dctp c9h12n3o13p3 [nucleus]. dCTP diffusion in nucleus, no gene assigned.
- dgtp c10h12n5o13p3 [cytosol] ⇌ dgtp c10h12n5o13p3 [nucleus]. dGTP diffusion in nucleus, no gene assigned.
- dtdp c10h13n2o11p2 [cytosol] ⇌ dtdp c10h13n2o11p2 [nucleus]. dTDP nuclear transport, no gene assigned.
- formate [cytosol] ⇌ formate [nucleus]. Formate transport, nuclear, no gene assigned.
- gtp c10h12n5o14p3 [cytosol] ⇌ gtp c10h12n5o14p3 [nucleus]. GTP diffusion in nucleus, no gene assigned.
- h2o [nucleus] ⇌ h2o [cytosol]. H2O transport, nuclear, no gene assigned.
- H+ + o2 + NADPH + 5,8,11,14,17-eicosapentenoic acid → h2o + NADP+ + 18r-hepe in the cytosol. Prostaglandin-Endoperoxide Synthase, encoded by Ptgs2 or Ptgs1.
- myo-inositol 1,3,4,5,6-pentakisphosphate(10-) [cytosol] ⇌ myo-inositol 1,3,4,5,6-pentakisphosphate(10-) [nucleus]. inositol 1,3,4,5,6-pentakisphosphate nuclear transport (diffusion), no gene assigned.
- Phytic acid [cytosol] ⇌ Phytic acid [nucleus]. inositol hexakisphosphate nuclear transport (diffusion), no gene assigned.
- NAD+ [nucleus] ⇌ NAD+ [cytosol]. NAD transport, nuclear through pores, no gene assigned.
- nmn c11h14n2o8p [cytosol] ⇌ nmn c11h14n2o8p [nucleus]. NMN transport, nuclear through pore, no gene assigned.
- phosphate [nucleus] ⇌ phosphate [cytosol]. phosphate transport, nuclear, no gene assigned.
- inorganic triphosphate [cytosol] ⇌ triphosphate(4-) [nucleus]. Inorganic triphosphate transport through nuclear pore, no gene assigned.
- sulfate [nucleus] ⇌ sulfate [cytosol]. SameRxns099, no gene assigned.
- h2o + amp c10h12n5o7p → phosphate + adenosine in the nucleus. SameRxns107, no gene assigned.
- NADPH [cytosol] → nadph(-4) [nucleus]. SameRxns163, no gene assigned.
- nadp(-3) [nucleus] → NADP+ [cytosol]. SameRxns164, no gene assigned.
- ump c9h11n2o9p [cytosol] ⇌ ump c9h11n2o9p [nucleus]. UMP nuclear transport, no gene assigned.
- Uridine 5'-triphosphate [cytosol] ⇌ Uridine 5'-triphosphate [nucleus]. UTP diffusion in nucleus, no gene assigned.
- diphosphate [cytosol] ⇌ diphosphate [nucleus]. Transport reaction, no gene assigned.
- 3'-phosphoadenosine 5'-phosphosulfate; (2r,3s,4r,5r)-5-(6-amino-9h-purin-9-yl)-4-hydroxy-2-({[(sulfonatooxy)phosphinato]oxy}methyl)oxolan-3-yl phosphate [lysosome] ⇌ 3'-phosphoadenosine 5'-phosphosulfate; (2r,3s,4r,5r)-5-(6-amino-9h-purin-9-yl)-4-hydroxy-2-({[(sulfonatooxy)phosphinato]oxy}methyl)oxolan-3-yl phosphate [nucleus]. Transport of PAPS, nuclear, no gene assigned.
- DNA [cytosol] ⇌ DNA [nucleus]. HMR_8639, no gene assigned.
- tetrahydrobiopterin [nucleus] ⇌ tetrahydrobiopterin [cytosol]. HMR_9673, no gene assigned.
- n-acetylneuraminosyl-d-galactosyl-n-acetyl-d-galactosaminyl-(n-acetylneuraminosyl)-d-galactosyl-d-glucosylceramide dianion [cytosol] → n-acetylneuraminosyl-d-galactosyl-n-acetyl-d-galactosaminyl-(n-acetylneuraminosyl)-d-galactosyl-d-glucosylceramide dianion [nucleus]. Transport of Gd1A, no gene assigned.